One subsystem of Escherichia coli str. K-12 substr. MG1655 merged with RP_model_1_1 (brsynth/rptools), a genome-scale metabolic model of Escherichia coli K-12: 11 reactions and 10 genes.
The model file names no subsystems; reactions are grouped by the subsystem or pathway that their identifiers have in BiGG, VMH, KEGG or MetaCyc, so a group may be only a fragment of its pathway.

1. R1D0E6BA2, EC 2.2.1.7
   H(+) + pyruvate + D-glyceraldehyde 3-phosphate -> CO2 + 1-deoxy-D-xylulose 5-phosphate  (cytoplasm)
   Genes: DXS_ECOLI
   Rhea 12605, 12606; KEGG R05636; MetaNetX MNXR97831

2. R44EABFA5, EC 1.1.1.267
   H(+) + NADPH + 1-deoxy-D-xylulose 5-phosphate -> 2-C-methyl-D-erythritol 4-phosphate + NADP(+)  (cytoplasm)
   Genes: DXR_ECOLI
   Rhea 13717, 13718; KEGG R05688; MetaNetX MNXR97830

3. RA5E05149, EC 2.7.7.60
   H(+) + 2-C-methyl-D-erythritol 4-phosphate + CTP -> diphosphate + 4-CDP-2-C-methyl-D-erythritol  (cytoplasm)
   Genes: ISPD_ECOLI
   Rhea 13429, 13430; KEGG R05633; MetaNetX MNXR96807

4. R6DC5ED65, EC 2.7.1.148
   4-CDP-2-C-methyl-D-erythritol + ATP -> H(+) + 4-CDP-2-C-methyl-D-erythritol 2-phosphate + ADP  (cytoplasm)
   Genes: ISPE_ECOLI
   Rhea 18437, 18438; KEGG R05634; MetaNetX MNXR96558

5. R870CDBC7, EC 4.6.1.12
   4-CDP-2-C-methyl-D-erythritol 2-phosphate -> 2-C-methyl-D-erythritol 2,4-cyclic diphosphate + CMP  (cytoplasm)
   Genes: ISPF_ECOLI
   Rhea 23864, 23865; KEGG R05637; MetaNetX MNXR101424

6. R43732CB3_1, EC 2.3.1.9
   CoA + acetoacetyl-CoA <-> 2 acetyl-CoA  (cytoplasm)
   Genes: ATOB_ECOLI
   Rhea 21036, 21037; KEGG R00238; MetaNetX MNXR95194

7. R43732CB3_2, EC 2.3.1.9
   CoA + acetoacetyl-CoA -> 2 acetyl-CoA  (cytoplasm)
   Genes: FADA_ECOLI or FADI_ECOLI
   Rhea 21036, 21037; KEGG R00238; MetaNetX MNXR95194

8. R553C4BBD, EC 1.17.1.2
   H(+) + NADH + (2E)-4-hydroxy-3-methylbut-2-enyl diphosphate -> dimethylallyl diphosphate + H2O + NAD(+)  (cytoplasm)
   Genes: ISPH_ECOLI
   MetaNetX MNXR97524

9. RBCEFD4FC, EC 2.5.1.1
   dimethylallyl diphosphate + isopentenyl diphosphate -> (2E)-geranyl diphosphate + diphosphate  (cytoplasm)
   Genes: ISPA_ECOLI
   Rhea 22408, 22409; KEGG R01658; MetaNetX MNXR97512

10. R4E5FD3D5, EC 2.5.1.10
   (2E)-geranyl diphosphate + isopentenyl diphosphate -> diphosphate + (2E,6E)-farnesyl diphosphate  (cytoplasm)
   Genes: ISPA_ECOLI
   Rhea 19361, 19362; KEGG R02003; MetaNetX MNXR99634

11. R5BA06EDB, EC 1.17.1.2
   H(+) + NADH + (2E)-4-hydroxy-3-methylbut-2-enyl diphosphate -> H2O + NAD(+) + isopentenyl diphosphate  (cytoplasm)
   Genes: ISPH_ECOLI
   MetaNetX MNXR100874

Subsystem: seed:Isoprenoid Biosynthesis/Pyruvate and Glyceraldehyde3P to DimethylallylPP